One subsystem of The Consensus Genome-Scale Metabolic Model of Yeast (hongzhonglu/digital_cell_course), a genome-scale metabolic model of Saccharomyces cerevisiae S288C: 40 reactions and 10 genes.

reaction | equation | compartment | EC | gene rule | PMID
taurcholate via ABC system | ATP [cytoplasm] + H2O [cytoplasm] + taurocholic acid [cytoplasm] -> ADP [cytoplasm] + H+ [cytoplasm] + phosphate [cytoplasm] + taurocholic acid [vacuole] | several | - | YBT1 [YLL048C] | 9182565
glycogen vacuolar 'transport' via autophagy | glycogen [cytoplasm] -> glycogen [vacuole] | several | - | - | 11486014
L-aspartate transport | H+ [vacuole] + L-asparagine [vacuole] -> H+ [cytoplasm] + L-asparagine [cytoplasm] | several | - | AVT3 [YKL146W] or AVT4 [YNL101W] | 11274162
L-aspartate transport | H+ [vacuole] + L-aspartate [vacuole] -> H+ [cytoplasm] + L-aspartate [cytoplasm] | several | - | AVT6 [YER119C] | 11274162
L-glutamate transport | H+ [vacuole] + L-glutamate [vacuole] -> H+ [cytoplasm] + L-glutamate [cytoplasm] | several | - | AVT6 [YER119C] | 11274162
L-glutamine transport | H+ [vacuole] + L-glutamine [vacuole] -> H+ [cytoplasm] + L-glutamine [cytoplasm] | several | - | AVT3 [YKL146W] or AVT4 [YNL101W] | 11274162
L-isoleucine transport | L-isoleucine [vacuole] <-> L-isoleucine [cytoplasm] | several | - | ATG22 [YCL038C] | 17021250
L-isoleucine transport | H+ [vacuole] + L-isoleucine [vacuole] -> H+ [cytoplasm] + L-isoleucine [cytoplasm] | several | - | AVT3 [YKL146W] or AVT4 [YNL101W] | 11274162
L-leucine transport, vacuoluar | L-leucine [vacuole] <-> L-leucine [cytoplasm] | several | - | ATG22 [YCL038C] | 17021250
L-leucine transport, vacuoluar | H+ [vacuole] + L-leucine [vacuole] -> H+ [cytoplasm] + L-leucine [cytoplasm] | several | - | AVT3 [YKL146W] or AVT4 [YNL101W] | 11274162
L-tyrosine transport | L-tyrosine [vacuole] <-> L-tyrosine [cytoplasm] | several | - | ATG22 [YCL038C] | 17021250
L-tyrosine transport | H+ [vacuole] + L-tyrosine [vacuole] -> H+ [cytoplasm] + L-tyrosine [cytoplasm] | several | - | AVT3 [YKL146W] or AVT4 [YNL101W] | 11274162
putrescine transport | H+ [vacuole] + putrescine [cytoplasm] <-> H+ [cytoplasm] + putrescine [vacuole] | several | - | TPO1 [YLL028W] or TPO4 [YOR273C] | 11171066
spermidine transport | H+ [vacuole] + spermidine [cytoplasm] <-> H+ [cytoplasm] + spermidine [vacuole] | several | - | TPO1 [YLL028W] or TPO4 [YOR273C] | 11171066
spermine transport | H+ [vacuole] + spermine [cytoplasm] <-> H+ [cytoplasm] + spermine [vacuole] | several | - | TPO2 [YGR138C] or TPO1 [YLL028W] or TPO4 [YOR273C] or TPO3 [YPR156C] | 11171066
glucose transport, vacuolar | D-glucose [cytoplasm] <-> D-glucose [vacuole] | several | - | VVS1 [YBR241C] | -
H+ diffusion | H+ [cytoplasm] <-> H+ [vacuole] | several | - | - | -
trehalose vacuolar transport | trehalose [cytoplasm] <-> trehalose [vacuole] | several | - | - | -
water diffusion | H2O [cytoplasm] <-> H2O [vacuole] | several | - | - | -
Probable metabolite transport protein YBR241C | D-fructose [cytoplasm] <-> D-fructose [vacuole] | several | - | VVS1 [YBR241C] | -
Probable metabolite transport protein YBR241C | D-galactose [cytoplasm] <-> D-galactose [vacuole] | several | - | VVS1 [YBR241C] | -
L-alanyl-L-glutamate transport in via proton symport | H+ [cytoplasm] + Ala-Glu [cytoplasm] <-> H+ [vacuole] + Ala-Glu [vacuole] | several | - | - | -
Ala-Thr transport via proton symport | H+ [cytoplasm] + Ala-Thr [cytoplasm] <-> H+ [vacuole] + Ala-Thr [vacuole] | several | - | - | -
Gly-Met transport via proton symport | H+ [cytoplasm] + Gly-Met [cytoplasm] <-> H+ [vacuole] + Gly-Met [vacuole] | several | - | - | -
Gly-Gln transport via proton symport | H+ [cytoplasm] + Gly-Gln [cytoplasm] <-> H+ [vacuole] + Gly-Gln [vacuole] | several | - | - | -
Ala-Gln transport via proton symport | H+ [cytoplasm] + Ala-Gln [cytoplasm] <-> H+ [vacuole] + Ala-Gln [vacuole] | several | - | - | -
Ala-His transport via proton symport | H+ [cytoplasm] + Ala-His [cytoplasm] <-> H+ [vacuole] + Ala-His [vacuole] | several | - | - | -
ala-L-asp-L transport via proton symport | H+ [cytoplasm] + Ala-Asp [cytoplasm] <-> H+ [vacuole] + Ala-Asp [vacuole] | several | - | - | -
Gly-Glu transport via proton symport (cytosol to vacuole) | H+ [cytoplasm] + Gly-Glu [cytoplasm] <-> H+ [vacuole] + Gly-Glu [vacuole] | several | - | - | -
L-methionine transport, vacuoluar | L-methionine [cytoplasm] <-> L-methionine [vacuole] | several | - | - | -
L-threonine transport, vacuoluar | L-threonine [cytoplasm] <-> L-threonine [vacuole] | several | - | - | -
Met-Ala transport via proton symport (cytosol to vacuole) | H+ [cytoplasm] + Met-Ala [cytoplasm] <-> H+ [vacuole] + Met-Ala [vacuole] | several | - | - | -
Ala-Leu transport via proton symport (cytosol to vacuole) | H+ [cytoplasm] + Ala-Leu [cytoplasm] <-> H+ [vacuole] + Ala-Leu [vacuole] | several | - | - | -
L-alanylglycine transport via proton antiport | H+ [cytoplasm] + Ala-Gly [cytoplasm] <-> H+ [vacuole] + Ala-Gly [vacuole] | several | - | - | -
Gly-Asn transport via proton symport | H+ [cytoplasm] + Gly-Asn [cytoplasm] <-> H+ [vacuole] + Gly-Asn [vacuole] | several | - | - | -
L-alanine transport in via proton symport | H+ [cytoplasm] + L-alanine [cytoplasm] <-> H+ [vacuole] + L-alanine [vacuole] | several | - | - | -
Glycine transport (vacuole) | H+ [cytoplasm] + L-glycine [cytoplasm] <-> H+ [vacuole] + L-glycine [vacuole] | several | - | - | -
ATP transport | ATP [cytoplasm] + ADP [vacuole] <-> ADP [cytoplasm] + ATP [vacuole] | several | 2.7.4.6 | - | -
D-mannose 6-phosphate transport | D-mannose 6-phosphate [cytoplasm] <-> D-mannose 6-phosphate [vacuole] | several | - | - | -
polyphosphate transport, v-c | H+ [vacuole] + polyphosphate [vacuole] <-> H+ [cytoplasm] + polyphosphate [cytoplasm] | several | - | - | -

Genes: YBT1, AVT3, AVT4, AVT6, ATG22, TPO1, TPO4, TPO2, TPO3, VVS1

Subsystem: Transport [c, v]